SELENOAMINO ACID METABOLISM in Cricetulus griseus
Subsystem of Cricetulus griseus (cnapy-org/metabolic-pathway-maps), a genome-scale metabolic model of Cricetulus griseus. It holds 16 reactions and 17 genes.

1. Se-Adenosylselenohomocysteine hydrolase, EC 3.3.1.1
   H2O + Seahcys c -> Adenosine + Selhcys c  (cytosol)
   Genes: Ahcyl2 or Ahcy or Ahcyl1

2. Selanocystathionine beta-synthase, EC 4.2.1.22
   Selhcys c + L-Serine -> H2O + Selcyst c  (cytosol)
   Genes: Cbs

3. Selanocystathionine g-lyase, EC 4.4.1.1
   H2O + Selcyst c -> 2-Oxobutanoate + Ammonium + Selenocysteine  (cytosol)
   Genes: Cth

4. Selenocysteine lyase
   Dithiothreitol + Selenocysteine -> L-Alanine + Oxidized dithiothreitol + H+ + Selenide  (cytosol)
   Genes: Scly

5. Selenophosphate synthase, EC 2.7.9.3
   ATP + H2O + Selenide -> AMP + 2 H+ + Phosphate + Selenophosphate  (cytosol)
   Genes: Sephs2 or Sephs1

6. Selenocysteine lyase
   Pyridoxine 5'-phosphate + Selenocysteine -> L-Alanine + H+ + Pyridoxal 5'-phosphate + Selenide  (cytosol)
   Genes: Scly

7. Selenate adenylyltransferase, EC 2.7.7.4
   ATP + H+ + Selenate -> Adsel c + Diphosphate  (cytosol)
   Genes: LOC100762413 or Papss2

8. Adenylyl-selenate kinase, EC 2.7.1.25
   Adsel c + ATP -> 3padsel c + ADP + H+  (cytosol)
   Genes: LOC100762413 or Papss2

9. Selenomethionine adenosyltransferase, EC 2.5.1.6
   ATP + H2O + Selenomethionine -> Phosphate + Diphosphate + Se-Adenosylselenomethionine  (cytosol)
   Genes: Mat1a or (Mat2b and Mat2a)

10. Se-adenosyl-seleno-L-methionine nuclear transport
   Se-Adenosylselenomethionine [cytosol] <-> Se-Adenosylselenomethionine [nucleus]

11. DNA (cytosine-5-)-methyltransferase, nucleus
   DNA + Se-Adenosylselenomethionine -> DNA 5-methylcytosine + H+ + Seahcys c  (nucleus)
   Genes: Dnmt3a or LOC100751727 or Dnmt1

12. Se-adenosyl-seleno-L-homocysteine nuclear transport
   Seahcys c [cytosol] <-> Seahcys c [nucleus]

13. RN0001
   H+ + NADPH + O2 + Selenomethionine -> Selenomethionine se-oxide + H2O + NADP+  (cytosol)

14. RN0002
   5-Methyltetrahydrofolate + Selhcys c -> H+ + Selenomethionine + 5,6,7,8-Tetrahydrofolate  (nucleus)

15. RN0002
   5-Methyltetrahydrofolate + Selhcys c -> H+ + Selenomethionine + 5,6,7,8-Tetrahydrofolate  (endoplasmic reticulum)

16. RN0001
   H+ + NADPH + O2 + Selenomethionine -> Selenomethionine se-oxide + H2O + NADP+  (endoplasmic reticulum)
   Genes: Fmo1

Genes: LOC100762413, Papss2, Dnmt3a, LOC100751727, Dnmt1, Fmo1, Ahcyl2, Ahcy, Ahcyl1, Scly, Cth, Cbs, Mat1a, Mat2b, Mat2a, Sephs2, Sephs1